47246.0 (lanl/friendlyNets): Porphyrin and chlorophyll metabolism
Organism: [Clostridium] viride
15 reactions and 1 gene.
The model file names no subsystems; reactions are grouped by the subsystem or pathway that their identifiers have in BiGG, VMH, KEGG or MetaCyc, so a group may be only a fragment of its pathway.

reaction | equation | compartment | EC | gene rule | PMID
L-Glutamate:tRNA(Glu) ligase (AMP-forming) | tRNA-Glu + ATP + L-Glutamate → L-Glutamyl-tRNA-Glu + PPi + AMP + H+ | cytosol | 6.1.1.17, 6.1.1.24 | HIT78751.1 or HIT78751.1 | -
5-aminolevulinate hydro-lyase (adding 5-aminolevulinate and cyclizing; porphobilinogen-forming) | 2 5-Aminolevulinate → 2 H2O + H+ + Porphobilinogen | cytosol | 4.2.1.24 | - | -
porphobilinogen:(4-[2-carboxyethyl]-3-[carboxymethyl]pyrrol-2-yl)methyltransferase (hydrolysing) | 4 Porphobilinogen + H2O → Hydroxymethylbilane + 4 NH3 | cytosol | 2.5.1.61, 4.3.1.8 | - | -
Hydroxymethylbilane hydro-lyase(cyclizing) | Hydroxymethylbilane → UroporphyrinogenIII + H2O | cytosol | 4.2.1.75 | - | -
S-Adenosyl-L-methionine:uroporphyrin-III C-methyltransferase | 2 S-Adenosyl-L-methionine + UroporphyrinogenIII → 2 S-Adenosyl-homocysteine + H+ + Precorrin 2 | cytosol | 2.1.1.107 | - | -
S-Adenosyl-L-methionine:uroporphyrin-III C-methyltransferase | Precorrin 2 + NAD → Sirohydrochlorin + NADH + 2 H+ | cytosol | 1.3.1.76 | - | -
S-Adenosyl-L-methionine:uroporphyrin-III C-methyltransferase | Sirohydrochlorin + Fe2+ → 2 H+ + Siroheme | cytosol | 4.99.1.4 | - | -
ATP:cobinamide Cobeta-adenosyltransferase | ATP + H+ + Cobinamide → Triphosphate + Adenosyl cobinamide | cytosol | 2.5.1.17 | - | -
Adenosyl cobinamide kinase | Adenosyl cobinamide + ATP → Adenosyl cobinamide phosphate + ADP + H+ | cytosol | 2.7.1.156 | - | -
Adenosyl cobinamide phosphate guanyltransferase | GTP + Adenosyl cobinamide phosphate → Adenosylcobinamide-GDP + PPi + H+ | cytosol | 2.7.7.62 | - | -
Adenosylcobalamin 5'-phosphate synthase | alpha-Ribazole + Adenosylcobinamide-GDP → H+ + GMP + Calomide | cytosol | 2.7.8.26 | - | -
Nicotinate-nucleotide:dimethylbenzimidazole phospho-D-ribosyltransferase | Nicotinate ribonucleotide + Dimethylbenzimidazole → H+ + Niacin + alpha-Ribazole 5'-phosphate | cytosol | 2.4.2.21 | - | -
alpha-ribazole 5-phosphate phosphatase | alpha-Ribazole 5'-phosphate + H2O → alpha-Ribazole + Phosphate | cytosol | 3.1.3.73 | - | -
protoporphyrinogen oxidase | 3 O2 + ProtoporphyrinogenIX → 3 H2O2 + Protoporphyrin | cytosol | 1.3.3.4 | - | -
7(1)-hydroxychlorophyll-a:NADP+ oxidoreductase | 7(1)-Hydroxychlorophyll a + NADP → Chlorophyll b + NADPH + H+ | cytosol | 1.1.1.294 | - | -